# Metabolic pathways - Rickettsia prowazekii Katsinyian (part 2 of 3)
KEGG pathway rps01100
Organism: Rickettsia prowazekii Katsinyian (Prokaryotes > Bacteria > Alphaproteobacteria > Rickettsia)
The steps and any description are KEGG's general ones. This genome's genes are matched to them by orthology.

Pimeloyl-ACP biosynthesis, BioC-BioH pathway, malonyl-ACP => pimeloyl-ACP (module M00572, partly present):
(1) Malonyl-[acyl-carrier protein] <=> Malonyl-[acp] methyl ester. Reaction R09543. No gene is listed for this step.
(2) Malonyl-[acp] methyl ester <=> 3-Ketoglutaryl-[acp] methyl ester. Malonyl-[acp] methyl ester + Malonyl-[acyl-carrier protein] <=> 3-Ketoglutaryl-[acp] methyl ester + CO2 + Acyl-carrier protein (R10115, EC 2.3.1.179). Catalysed by 3-oxoacyl-[acyl-carrier-protein] synthase II: M9Y_03710.
(3) 3-Ketoglutaryl-[acp] methyl ester <=> 3-Hydroxyglutaryl-[acp] methyl ester. 3-Ketoglutaryl-[acp] methyl ester + NADPH + H+ <=> 3-Hydroxyglutaryl-[acp] methyl ester + NADP+ (R10116, EC 1.1.1.100). Catalysed by 3-oxoacyl-[acyl-carrier protein] reductase: fabG.
(4) 3-Hydroxyglutaryl-[acp] methyl ester <=> Enoylglutaryl-[acp] methyl ester. 3-Hydroxyglutaryl-[acp] methyl ester <=> Enoylglutaryl-[acp] methyl ester + H2O (R10117, EC 4.2.1.59). Catalysed by 3-hydroxyacyl-[acyl-carrier-protein] dehydratase: fabZ.
(5) Enoylglutaryl-[acp] methyl ester <=> Glutaryl-[acp] methyl ester. Enoylglutaryl-[acp] methyl ester + NADPH + H+ <=> Glutaryl-[acp] methyl ester + NADP+ (R10118, EC 1.3.1.10). Catalysed by enoyl-[acyl-carrier protein] reductase I: M9Y_01780.
(6) Glutaryl-[acp] methyl ester <=> 3-Ketopimeloyl-[acp] methyl ester. Glutaryl-[acp] methyl ester + Malonyl-[acyl-carrier protein] <=> 3-Ketopimeloyl-[acp] methyl ester + CO2 + Acyl-carrier protein (R10119, EC 2.3.1.179). Catalysed by 3-oxoacyl-[acyl-carrier-protein] synthase II: M9Y_03710.
(7) 3-Ketopimeloyl-[acp] methyl ester <=> 3-Hydroxypimeloyl-[acp] methyl ester. 3-Ketopimeloyl-[acp] methyl ester + NADPH + H+ <=> 3-Hydroxypimeloyl-[acp] methyl ester + NADP+ (R10120, EC 1.1.1.100). Catalysed by 3-oxoacyl-[acyl-carrier protein] reductase: fabG.
(8) 3-Hydroxypimeloyl-[acp] methyl ester <=> Enoylpimeloyl-[acp] methyl ester. 3-Hydroxypimeloyl-[acp] methyl ester <=> Enoylpimeloyl-[acp] methyl ester + H2O (R10121, EC 4.2.1.59). Catalysed by 3-hydroxyacyl-[acyl-carrier-protein] dehydratase: fabZ.
(9) Enoylpimeloyl-[acp] methyl ester <=> Pimeloyl-[acyl-carrier protein] methyl ester. Enoylpimeloyl-[acp] methyl ester + NADPH + H+ <=> Pimeloyl-[acyl-carrier protein] methyl ester + NADP+ (R10122, EC 1.3.1.10). Catalysed by enoyl-[acyl-carrier protein] reductase I: M9Y_01780.
(10) Pimeloyl-[acyl-carrier protein] methyl ester <=> Pimeloyl-[acyl-carrier protein]. Reaction R09725. No gene is listed for this step.

Ubiquinone biosynthesis, prokaryotes, chorismate (+ polyprenyl-PP) => ubiquinol (module M00117, partly present):
(1) Chorismate <=> 4-Hydroxybenzoate. Reaction R01302. No gene is listed for this step.
(2) 4-Hydroxybenzoate + all-trans-Polyprenyl diphosphate <=> 4-Hydroxy-3-polyprenylbenzoate. all-trans-Polyprenyl diphosphate + 4-Hydroxybenzoate <=> 4-Hydroxy-3-polyprenylbenzoate + Diphosphate (R05000, EC 2.5.1.39). Catalysed by 4-hydroxybenzoate polyprenyltransferase: ubiA (M9Y_03300).
(3) 4-Hydroxy-3-polyprenylbenzoate <=> 2-Polyprenylphenol. 2-Polyprenylphenol + CO2 <=> 4-Hydroxy-3-polyprenylbenzoate (R04985, EC 4.1.1.98). Catalysed by 4-hydroxy-3-polyprenylbenzoate decarboxylase: M9Y_03980; flavin prenyltransferase: M9Y_02605.
(4) 2-Polyprenylphenol <=> 2-Polyprenyl-6-hydroxyphenol. Reaction R08768. No gene is listed for this step.
(5) 2-Polyprenyl-6-hydroxyphenol <=> 2-Polyprenyl-6-methoxyphenol. 2-Polyprenyl-6-hydroxyphenol + S-Adenosyl-L-methionine <=> 2-Polyprenyl-6-methoxyphenol + S-Adenosyl-L-homocysteine (R08769, EC 2.1.1.222). Catalysed by 2-polyprenyl-6-hydroxyphenyl methylase / 3-demethylubiquinone-9 3-methyltransferase: M9Y_02995.
(6) 2-Polyprenyl-6-methoxyphenol <=> 2-Methoxy-6-all-trans-polyprenyl-1,4-benzoquinol. 2-Polyprenyl-6-methoxyphenol + Oxygen <=> 2-Methoxy-6-all-trans-polyprenyl-1,4-benzoquinol + H2O (R12658, EC 1.14.13.-). Catalysed by 2-octaprenyl-6-methoxyphenol hydroxylase: M9Y_02690.
(7) 2-Methoxy-6-all-trans-polyprenyl-1,4-benzoquinol <=> 5-Methoxy-2-methyl-3-(all-trans-polyprenyl)benzene-1,4-diol. S-Adenosyl-L-methionine + 2-Methoxy-6-all-trans-polyprenyl-1,4-benzoquinol <=> S-Adenosyl-L-homocysteine + 5-Methoxy-2-methyl-3-(all-trans-polyprenyl)benzene-1,4-diol (R09737, EC 2.1.1.201). Catalysed by demethylmenaquinone methyltransferase / 2-methoxy-6-polyprenyl-1,4-benzoquinol methylase: ubiE (M9Y_03270).
(8) 5-Methoxy-2-methyl-3-(all-trans-polyprenyl)benzene-1,4-diol <=> 3-Demethylubiquinol. 5-Methoxy-2-methyl-3-(all-trans-polyprenyl)benzene-1,4-diol + Reduced acceptor + Oxygen <=> 3-Demethylubiquinol + Acceptor + H2O (R12067, EC 1.14.99.60). Catalysed by 3-demethoxyubiquinol 3-hydroxylase: M9Y_00935.
(9) 3-Demethylubiquinol <=> Ubiquinol. S-Adenosyl-L-methionine + 3-Demethylubiquinol <=> S-Adenosyl-L-homocysteine + Ubiquinol (R12657, EC 2.1.1.64). Catalysed by 2-polyprenyl-6-hydroxyphenyl methylase / 3-demethylubiquinone-9 3-methyltransferase: M9Y_02995.

Heme biosynthesis, plants and bacteria, glutamate => heme (module M00121, partly present):
(1) L-Glutamate <=> L-Glutamyl-tRNA(Glu). tRNA(Glu) + L-Glutamate + ATP <=> L-Glutamyl-tRNA(Glu) + Diphosphate + AMP (R05578, EC 6.1.1.17). Catalysed by glutamyl-tRNA synthetase: M9Y_01590, gltX (M9Y_03000).
(2) L-Glutamyl-tRNA(Glu) <=> (S)-4-Amino-5-oxopentanoate. Reaction R04109. No gene is listed for this step.
(3) (S)-4-Amino-5-oxopentanoate <=> 5-Aminolevulinate. Reaction R02272. No gene is listed for this step.
(4) 5-Aminolevulinate <=> Porphobilinogen. 2 5-Aminolevulinate <=> Porphobilinogen + 2 H2O (R00036, EC 4.2.1.24). Catalysed by porphobilinogen synthase: M9Y_02595.
(5) Porphobilinogen <=> Hydroxymethylbilane. 4 Porphobilinogen + H2O <=> Hydroxymethylbilane + 4 Ammonia (R00084, EC 2.5.1.61). Catalysed by hydroxymethylbilane synthase: hemC (M9Y_02270).
(6) Hydroxymethylbilane <=> Uroporphyrinogen III. Reaction R03165. No gene is listed for this step.
(7) Uroporphyrinogen III <=> Coproporphyrinogen III. Uroporphyrinogen III <=> Coproporphyrinogen III + 4 CO2 (R03197, EC 4.1.1.37). Catalysed by uroporphyrinogen decarboxylase: hemE (M9Y_04295).
(8) Coproporphyrinogen III <=> Protoporphyrinogen IX. Coproporphyrinogen III + Oxygen <=> Protoporphyrinogen IX + 2 CO2 + 2 H2O (R03220, EC 1.3.3.3). Catalysed by coproporphyrinogen III oxidase: M9Y_04280.
(9) Protoporphyrinogen IX <=> Protoporphyrin. Protoporphyrinogen IX + 3 Acceptor <=> Protoporphyrin + 3 Reduced acceptor (R12605, EC 1.3.99.-). Catalysed by protoporphyrinogen IX oxidase: M9Y_04285.
(10) Protoporphyrin <=> Heme. Protoporphyrin + Fe2+ <=> Heme + 2 H+ (R00310, EC 4.98.1.1). Catalysed by protoporphyrin/coproporphyrin ferrochelatase: hemH (M9Y_04290).

CMP-KDO biosynthesis, ribulose-5P => CMP-KDO (module M00063, partly present):
(1) D-Ribulose 5-phosphate <=> D-Arabinose 5-phosphate. D-Arabinose 5-phosphate <=> D-Ribulose 5-phosphate (R01530, EC 5.3.1.13). Catalysed by arabinose-5-phosphate isomerase: M9Y_02440.
(2) D-Arabinose 5-phosphate <=> 3-Deoxy-D-manno-octulosonate 8-phosphate. 3-Deoxy-D-manno-octulosonate 8-phosphate + Orthophosphate <=> Phosphoenolpyruvate + D-Arabinose 5-phosphate + H2O (R03254, EC 2.5.1.55). Catalysed by 2-dehydro-3-deoxyphosphooctonate aldolase (KDO 8-P synthase): M9Y_00295.
(3) 3-Deoxy-D-manno-octulosonate 8-phosphate <=> 3-Deoxy-D-manno-octulosonate. Reaction R03350. No gene is listed for this step.
(4) 3-Deoxy-D-manno-octulosonate <=> CMP-3-deoxy-D-manno-octulosonate. CTP + 3-Deoxy-D-manno-octulosonate <=> Diphosphate + CMP-3-deoxy-D-manno-octulosonate (R03351, EC 2.7.7.38). Catalysed by 3-deoxy-manno-octulosonate cytidylyltransferase (CMP-KDO synthetase): M9Y_01850.

C1-unit interconversion, prokaryotes (module M00140, partly present):
(1) Tetrahydrofolate <=> 5,10-Methylenetetrahydrofolate. 5,10-Methylenetetrahydrofolate + Glycine + H2O <=> Tetrahydrofolate + L-Serine (R00945, EC 2.1.2.1). Catalysed by glycine hydroxymethyltransferase: glyA (M9Y_03600).
(2) 5,10-Methylenetetrahydrofolate <=> 5,10-Methenyltetrahydrofolate. 5,10-Methylenetetrahydrofolate + NADP+ <=> 5,10-Methenyltetrahydrofolate + NADPH (R01220, EC 1.5.1.5). Catalysed by methylenetetrahydrofolate dehydrogenase (NADP+) / methenyltetrahydrofolate cyclohydrolase: M9Y_02490.
(3) 5,10-Methenyltetrahydrofolate <=> 10-Formyltetrahydrofolate. 5,10-Methenyltetrahydrofolate + H2O <=> 10-Formyltetrahydrofolate + H+ (R01655, EC 3.5.4.9). Catalysed by methylenetetrahydrofolate dehydrogenase (NADP+) / methenyltetrahydrofolate cyclohydrolase: M9Y_02490.
(4) 10-Formyltetrahydrofolate <=> Tetrahydrofolate. Reaction R00943. No gene is listed for this step.

Fatty acid biosynthesis, initiation (module M00082, partly present):
(1) Acetyl-CoA <=> Malonyl-CoA. Reaction R00742. No gene is listed for this step.
(2) Malonyl-CoA <=> Malonyl-[acyl-carrier protein]. Malonyl-CoA + Acyl-carrier protein <=> CoA + Malonyl-[acyl-carrier protein] (R01626, EC 2.3.1.39). Catalysed by [acyl-carrier-protein] S-malonyltransferase: M9Y_03565.
(3) From the substrate of step 1: Acetyl-CoA <=> Acetyl-[acyl-carrier protein]. Reaction R01624. No gene is listed for this step.
(4) Acetyl-[acyl-carrier protein] + Malonyl-[acyl-carrier protein] <=> Acetoacetyl-[acp]. Reaction R04355 (M9Y_03710), as in step 1 of module M00083.
  Alternative to steps 3-4: Acetyl-CoA + Malonyl-[acyl-carrier protein] <=> Acetoacetyl-[acp]. Acetyl-CoA + Malonyl-[acyl-carrier protein] <=> Acetoacetyl-[acp] + CoA + CO2 (R10707, EC 2.3.1.180). Catalysed by 3-oxoacyl-[acyl-carrier-protein] synthase III: M9Y_03745.

Adenine ribonucleotide biosynthesis, IMP => ADP,ATP (module M00049, partly present):
(1) IMP <=> N6-(1,2-Dicarboxyethyl)-AMP. Reaction R01135. No gene is listed for this step.
(2) N6-(1,2-Dicarboxyethyl)-AMP <=> AMP. Reaction R01083. No gene is listed for this step.
(3) AMP <=> ADP. ATP + AMP <=> 2 ADP (R00127, EC 2.7.4.3). Catalysed by adenylate kinase: adk (M9Y_03070).
(4) ADP <=> ATP. ATP + NDP <=> ADP + Nucleoside triphosphate (R00331, EC 2.7.4.6). Catalysed by nucleoside-diphosphate kinase: ndk.

Guanine ribonucleotide biosynthesis, IMP => GDP,GTP (module M00050, partly present):
(1) IMP <=> Xanthosine 5'-phosphate. Reaction R01130. No gene is listed for this step.
(2) Xanthosine 5'-phosphate <=> GMP. Reaction R01230 or R01231. No gene is listed for this step.
(3) GMP <=> GDP. ATP + GMP <=> ADP + GDP (R00332, EC 2.7.4.8). Catalysed by guanylate kinase: gmk (M9Y_03715).
(4) GDP <=> GTP. ATP + GDP <=> ADP + GTP (R00330, EC 2.7.4.6). Catalysed by nucleoside-diphosphate kinase: ndk.

Further reactions:
  trans-Hexadec-2-enoyl-CoA <=> (S)-3-Hydroxyhexadecanoyl-CoA. (S)-3-Hydroxyhexadecanoyl-CoA <=> trans-Hexadec-2-enoyl-CoA + H2O (R04738, EC 4.2.1.17). Catalysed by 3-hydroxyacyl-CoA dehydrogenase / enoyl-CoA hydratase / 3-hydroxybutyryl-CoA epimerase: M9Y_02685.
  (S)-3-Hydroxyhexadecanoyl-CoA <=> 3-Oxopalmitoyl-CoA. (S)-3-Hydroxyhexadecanoyl-CoA + NAD+ <=> 3-Oxopalmitoyl-CoA + NADH + H+ (R04737, EC 1.1.1.35). Catalysed by 3-hydroxyacyl-CoA dehydrogenase / enoyl-CoA hydratase / 3-hydroxybutyryl-CoA epimerase: M9Y_02685.
  trans-Tetradec-2-enoyl-CoA <=> (S)-3-Hydroxytetradecanoyl-CoA. (S)-3-Hydroxytetradecanoyl-CoA <=> trans-Tetradec-2-enoyl-CoA + H2O (R04740, EC 4.2.1.17). Catalysed by 3-hydroxyacyl-CoA dehydrogenase / enoyl-CoA hydratase / 3-hydroxybutyryl-CoA epimerase: M9Y_02685.
  (S)-3-Hydroxytetradecanoyl-CoA <=> 3-Oxotetradecanoyl-CoA. (S)-3-Hydroxytetradecanoyl-CoA + NAD+ <=> 3-Oxotetradecanoyl-CoA + NADH (R04739, EC 1.1.1.35). Catalysed by 3-hydroxyacyl-CoA dehydrogenase / enoyl-CoA hydratase / 3-hydroxybutyryl-CoA epimerase: M9Y_02685.
  2-trans-Dodecenoyl-CoA <=> (S)-3-Hydroxydodecanoyl-CoA. (S)-3-Hydroxydodecanoyl-CoA <=> 2-trans-Dodecenoyl-CoA + H2O (R04170, EC 4.2.1.17). Catalysed by 3-hydroxyacyl-CoA dehydrogenase / enoyl-CoA hydratase / 3-hydroxybutyryl-CoA epimerase: M9Y_02685.
  (S)-3-Hydroxydodecanoyl-CoA <=> 3-Oxododecanoyl-CoA. (S)-3-Hydroxydodecanoyl-CoA + NAD+ <=> 3-Oxododecanoyl-CoA + NADH + H+ (R04741, EC 1.1.1.35). Catalysed by 3-hydroxyacyl-CoA dehydrogenase / enoyl-CoA hydratase / 3-hydroxybutyryl-CoA epimerase: M9Y_02685.
  trans-Dec-2-enoyl-CoA <=> (S)-Hydroxydecanoyl-CoA. (S)-Hydroxydecanoyl-CoA <=> trans-Dec-2-enoyl-CoA + H2O (R04744, EC 4.2.1.17). Catalysed by 3-hydroxyacyl-CoA dehydrogenase / enoyl-CoA hydratase / 3-hydroxybutyryl-CoA epimerase: M9Y_02685.
  trans-Oct-2-enoyl-CoA <=> (S)-3-Hydroxyoctanoyl-CoA. (S)-3-Hydroxyoctanoyl-CoA <=> trans-Oct-2-enoyl-CoA + H2O (R04746, EC 4.2.1.17). Catalysed by 3-hydroxyacyl-CoA dehydrogenase / enoyl-CoA hydratase / 3-hydroxybutyryl-CoA epimerase: M9Y_02685.
  (S)-3-Hydroxyoctanoyl-CoA <=> 3-Oxooctanoyl-CoA. (S)-3-Hydroxyoctanoyl-CoA + NAD+ <=> 3-Oxooctanoyl-CoA + NADH + H+ (R04745, EC 1.1.1.35). Catalysed by 3-hydroxyacyl-CoA dehydrogenase / enoyl-CoA hydratase / 3-hydroxybutyryl-CoA epimerase: M9Y_02685.
  trans-Hex-2-enoyl-CoA <=> (S)-Hydroxyhexanoyl-CoA. (S)-Hydroxyhexanoyl-CoA <=> trans-Hex-2-enoyl-CoA + H2O (R04749, EC 4.2.1.17). Catalysed by 3-hydroxyacyl-CoA dehydrogenase / enoyl-CoA hydratase / 3-hydroxybutyryl-CoA epimerase: M9Y_02685.
  (S)-Hydroxyhexanoyl-CoA <=> 3-Oxohexanoyl-CoA. (S)-Hydroxyhexanoyl-CoA + NAD+ <=> 3-Oxohexanoyl-CoA + NADH + H+ (R04748, EC 1.1.1.35). Catalysed by 3-hydroxyacyl-CoA dehydrogenase / enoyl-CoA hydratase / 3-hydroxybutyryl-CoA epimerase: M9Y_02685.
  3-Oxohexanoyl-CoA <=> Butanoyl-CoA + Acetyl-CoA. Acetyl-CoA + Butanoyl-CoA <=> CoA + 3-Oxohexanoyl-CoA (R01177, EC 2.3.1.9). Catalysed by acetyl-CoA C-acetyltransferase: M9Y_03570.
  Crotonoyl-CoA <=> (S)-3-Hydroxybutanoyl-CoA. (S)-3-Hydroxybutanoyl-CoA <=> Crotonoyl-CoA + H2O (R03026, EC 4.2.1.17). Catalysed by 3-hydroxyacyl-CoA dehydrogenase / enoyl-CoA hydratase / 3-hydroxybutyryl-CoA epimerase: M9Y_02685.
  (S)-3-Hydroxybutanoyl-CoA <=> Acetoacetyl-CoA. (S)-3-Hydroxybutanoyl-CoA + NAD+ <=> Acetoacetyl-CoA + NADH + H+ (R01975, EC 1.1.1.35). Catalysed by 3-hydroxyacyl-CoA dehydrogenase / enoyl-CoA hydratase / 3-hydroxybutyryl-CoA epimerase: M9Y_02685.
  Acetoacetyl-CoA <=> Acetyl-CoA. 2 Acetyl-CoA <=> CoA + Acetoacetyl-CoA (R00238, EC 2.3.1.9). Catalysed by acetyl-CoA C-acetyltransferase: M9Y_03570.
  3-Hydroxypropionyl-CoA <=> Propenoyl-CoA. 3-Hydroxypropionyl-CoA <=> Propenoyl-CoA + H2O (R03045, EC 4.2.1.17). Catalysed by 3-hydroxyacyl-CoA dehydrogenase / enoyl-CoA hydratase / 3-hydroxybutyryl-CoA epimerase: M9Y_02685.
  Propanoyl-CoA <=> (S)-Methylmalonyl-CoA. ATP + Propanoyl-CoA + HCO3- <=> ADP + Orthophosphate + (S)-Methylmalonyl-CoA (R01859, EC 6.4.1.3). Catalysed by propionyl-CoA carboxylase alpha subunit: M9Y_02970; propionyl-CoA carboxylase beta subunit: M9Y_02975.
  Acetoacetyl-CoA <=> (R)-3-Hydroxybutanoyl-CoA. (R)-3-Hydroxybutanoyl-CoA + NADP+ <=> Acetoacetyl-CoA + NADPH + H+ (R01977, EC 1.1.1.36). Catalysed by acetoacetyl-CoA reductase: M9Y_00160.
  D-Ribose 5-phosphate <=> D-Ribulose 5-phosphate (R01056, EC 5.3.1.6). Catalysed by ribose 5-phosphate isomerase B: M9Y_01460.
  Dihydropteroate <=> Dihydrofolate. ATP + Dihydropteroate + L-Glutamate <=> ADP + Orthophosphate + Dihydrofolate (R02237, EC 6.3.2.12, 6.3.2.17). Catalysed by dihydrofolate synthase / folylpolyglutamate synthase: M9Y_02580.
  L-Methionine <=> S-Adenosyl-L-methionine. Orthophosphate + Diphosphate + S-Adenosyl-L-methionine <=> ATP + L-Methionine + H2O (R00177, EC 2.5.1.6). Catalysed by S-adenosylmethionine synthetase: M9Y_03770.
  5'-Methylthioadenosine <=> S-Methyl-5-thio-D-ribose 1-phosphate. 5'-Methylthioadenosine + Orthophosphate <=> Adenine + S-Methyl-5-thio-D-ribose 1-phosphate (R01402, EC 2.4.2.28). Catalysed by purine-nucleoside/S-methyl-5'-thioadenosine phosphorylase / adenosine deaminase: M9Y_02395.
  1-(5-Phospho-D-ribosyl)-5-amino-4-imidazolecarboxylate <=> 1-(5'-Phosphoribosyl)-5-amino-4-(N-succinocarboxamide)-imidazole. ATP + 1-(5-Phospho-D-ribosyl)-5-amino-4-imidazolecarboxylate + L-Aspartate <=> ADP + Orthophosphate + 1-(5'-Phosphoribosyl)-5-amino-4-(N-succinocarboxamide)-imidazole (R04591, EC 6.3.2.6). Catalysed by phosphoribosylaminoimidazole-succinocarboxamide synthase: M9Y_01080.
  trans-Anhydromevalonate 5-phosphate <=> Isopentenyl phosphate. trans-Anhydromevalonate 5-phosphate <=> Isopentenyl phosphate + CO2 (R12895, EC 4.1.1.126). Catalysed by flavin prenyltransferase: M9Y_02605.
  Isopentenyl diphosphate <=> Dimethylallyl diphosphate (R01123, EC 5.3.3.2). Catalysed by isopentenyl-diphosphate Delta-isomerase: M9Y_02205.
  3-Methyl-2-oxobutanoic acid <=> L-Valine. L-Valine + 2-Oxoglutarate <=> 3-Methyl-2-oxobutanoic acid + L-Glutamate (R01214, EC 2.6.1.42). Catalysed by branched-chain amino acid aminotransferase: M9Y_02085.
  (S)-3-Methyl-2-oxopentanoic acid <=> L-Isoleucine. L-Isoleucine + 2-Oxoglutarate <=> (S)-3-Methyl-2-oxopentanoic acid + L-Glutamate (R02199, EC 2.6.1.42). Catalysed by branched-chain amino acid aminotransferase: M9Y_02085.
  Glycine <=> Ammonia. Glycine + Tetrahydrofolate + NAD+ <=> 5,10-Methylenetetrahydrofolate + Ammonia + CO2 + NADH + H+ (R01221, EC 1.4.1.27). Catalysed by dihydrolipoyl dehydrogenase: M9Y_02240, M9Y_03905.
  Guanosine <=> alpha-D-Ribose 1-phosphate. Guanosine + Orthophosphate <=> Guanine + alpha-D-Ribose 1-phosphate (R02147, EC 2.4.2.1). Catalysed by purine-nucleoside/S-methyl-5'-thioadenosine phosphorylase / adenosine deaminase: M9Y_02395.
  Demethylmenaquinol <=> Menaquinol. Demethylmenaquinol + S-Adenosyl-L-methionine <=> Menaquinol + S-Adenosyl-L-homocysteine (R09736, EC 2.1.1.163). Catalysed by demethylmenaquinone methyltransferase / 2-methoxy-6-polyprenyl-1,4-benzoquinol methylase: ubiE.
  UDP-glucose <=> UDP-glucuronate. UDP-glucose + H2O + 2 NAD+ <=> UDP-glucuronate + 2 NADH + 2 H+ (R00286, EC 1.1.1.22). Catalysed by UDPglucose 6-dehydrogenase: M9Y_03780.
  5-Carboxy-2-pentenoyl-CoA <=> (3S)-3-Hydroxyadipyl-CoA. 5-Carboxy-2-pentenoyl-CoA + H2O <=> (3S)-3-Hydroxyadipyl-CoA (R06942, EC 4.2.1.17). Catalysed by 3-hydroxyacyl-CoA dehydrogenase / enoyl-CoA hydratase / 3-hydroxybutyryl-CoA epimerase: M9Y_02685.
  (3S)-3-Hydroxyadipyl-CoA <=> 3-Oxoadipyl-CoA. (3S)-3-Hydroxyadipyl-CoA + NAD+ <=> 3-Oxoadipyl-CoA + NADH + H+ (R06941, EC 1.1.1.35). Catalysed by 3-hydroxyacyl-CoA dehydrogenase / enoyl-CoA hydratase / 3-hydroxybutyryl-CoA epimerase: M9Y_02685.
  Coproporphyrin III <=> Fe-coproporphyrin III. Fe-coproporphyrin III + 2 H+ <=> Coproporphyrin III + Fe2+ (R11329, EC 4.99.1.9). Catalysed by protoporphyrin/coproporphyrin ferrochelatase: hemH.
  (Z)-But-2-ene-1,2,3-tricarboxylate <=> (2S,3R)-3-Hydroxybutane-1,2,3-tricarboxylate. (2S,3R)-3-Hydroxybutane-1,2,3-tricarboxylate <=> (Z)-But-2-ene-1,2,3-tricarboxylate + H2O (R04425, EC 4.2.1.99). Catalysed by aconitate hydratase A / 2-methylisocitrate dehydratase: M9Y_03875.
  L-Leucine <=> 4-Methyl-2-oxopentanoate. L-Leucine + 2-Oxoglutarate <=> 4-Methyl-2-oxopentanoate + L-Glutamate (R01090, EC 2.6.1.42). Catalysed by branched-chain amino acid aminotransferase: M9Y_02085.
  D-Mannose 6-phosphate <=> D-Mannose 1-phosphate (R01818, EC 5.4.2.8). Catalysed by phosphomannomutase: M9Y_02460.
  Oxaloacetate <=> L-Aspartate. L-Aspartate + 2-Oxoglutarate <=> Oxaloacetate + L-Glutamate (R00355, EC 2.6.1.1). Catalysed by aspartate aminotransferase: M9Y_00430.
  Glycine <=> 5-Aminolevulinate. Succinyl-CoA + Glycine <=> 5-Aminolevulinate + CoA + CO2 (R00830, EC 2.3.1.37). Catalysed by 5-aminolevulinate synthase: M9Y_04080.
  Anthraniloyl-CoA <=> 2-Methylquinolin-4-ol. Anthraniloyl-CoA + 2 Malonyl-CoA <=> 2-Methylquinolin-4-ol + 3 CO2 + 3 CoA (R12049, EC 2.3.1.-). Catalysed by acyl carrier protein: acpP (M9Y_03705).
  Adenosine <=> Inosine. Adenosine + H2O <=> Inosine + Ammonia (R01560, EC 3.5.4.4). Catalysed by purine-nucleoside/S-methyl-5'-thioadenosine phosphorylase / adenosine deaminase: M9Y_02395.
  Inosine <=> Hypoxanthine. Inosine + Orthophosphate <=> Hypoxanthine + alpha-D-Ribose 1-phosphate (R01863, EC 2.4.2.1). Catalysed by purine-nucleoside/S-methyl-5'-thioadenosine phosphorylase / adenosine deaminase: M9Y_02395.
  7,8-Dihydroneopterin 3'-triphosphate <=> 6-Pyruvoyltetrahydropterin. 7,8-Dihydroneopterin 3'-triphosphate <=> 6-Pyruvoyltetrahydropterin + Triphosphate (R04286, EC 4.2.3.12). Catalysed by 6-pyruvoyltetrahydropterin/6-carboxytetrahydropterin synthase: M9Y_00860.
  N-Acetyl-alpha-D-glucosamine 1-phosphate <=> UDP-N-acetyl-alpha-D-glucosamine. UTP + N-Acetyl-alpha-D-glucosamine 1-phosphate <=> Diphosphate + UDP-N-acetyl-alpha-D-glucosamine (R00416, EC 2.7.7.23). Catalysed by UDP-N-acetylglucosamine pyrophosphorylase: M9Y_02210.
  UDP-N-acetyl-alpha-D-glucosamine <=> UDP-N-acetyl-3-(1-carboxyvinyl)-D-glucosamine. Phosphoenolpyruvate + UDP-N-acetyl-alpha-D-glucosamine <=> UDP-N-acetyl-3-(1-carboxyvinyl)-D-glucosamine + Orthophosphate (R00660, EC 2.5.1.7). Catalysed by UDP-N-acetylglucosamine 1-carboxyvinyltransferase: M9Y_02785.
  UDP-N-acetyl-3-(1-carboxyvinyl)-D-glucosamine <=> UDP-N-acetylmuramate. UDP-N-acetylmuramate + NAD+ <=> UDP-N-acetyl-3-(1-carboxyvinyl)-D-glucosamine + NADH + H+ (R03191, EC 1.3.1.98). Catalysed by UDP-N-acetylmuramate dehydrogenase: murB (M9Y_01215).
  UDP-N-acetyl-3-(1-carboxyvinyl)-D-glucosamine <=> UDP-N-acetylmuramate. UDP-N-acetylmuramate + NADP+ <=> UDP-N-acetyl-3-(1-carboxyvinyl)-D-glucosamine + NADPH + H+ (R03192, EC 1.3.1.98). Catalysed by UDP-N-acetylmuramate dehydrogenase: murB.
  Ammonia <=> L-Glutamine. ATP + L-Glutamate + Ammonia <=> ADP + Orthophosphate + L-Glutamine (R00253, EC 6.3.1.2). Catalysed by glutamine synthetase: M9Y_02400.
  (2R)-3-Sulfolactate <=> 3-Sulfopyruvate. (2R)-3-Sulfolactate + NAD+ <=> 3-Sulfopyruvate + NADH + H+ (R07136, EC 1.1.1.37). Catalysed by malate dehydrogenase: M9Y_01835.
  L-Tyrosine <=> 3-(4-Hydroxyphenyl)pyruvate. L-Tyrosine + 2-Oxoglutarate <=> 3-(4-Hydroxyphenyl)pyruvate + L-Glutamate (R00734, EC 2.6.1.1). Catalysed by aspartate aminotransferase: M9Y_00430.
  Dephospho-CoA <=> CoA. ATP + Dephospho-CoA <=> ADP + CoA (R00130, EC 2.7.1.24). Catalysed by dephospho-CoA kinase: coaE (M9Y_03545).
  1D-myo-Inositol 3-phosphate <=> myo-Inositol. 1D-myo-Inositol 3-phosphate + H2O <=> myo-Inositol + Orthophosphate (R01187, EC 3.1.3.25). Catalysed by myo-inositol-1(or 4)-monophosphatase: M9Y_01170.
  Dihydrolipoylprotein <=> Lipoylprotein. Dihydrolipoylprotein + NAD+ <=> Lipoylprotein + NADH + H+ (R03815, EC 1.8.1.4). Catalysed by dihydrolipoyl dehydrogenase: M9Y_02240, M9Y_03905.
  UDP-alpha-D-galactose <=> UDP-glucose. UDP-glucose <=> UDP-alpha-D-galactose (R00291, EC 5.1.3.2). Catalysed by UDP-glucose 4-epimerase: M9Y_01625.
  1-Acyl-sn-glycerol 3-phosphate <=> Phosphatidate. Phosphatidate + CoA <=> 1-Acyl-sn-glycerol 3-phosphate + Acyl-CoA (R02241, EC 2.3.1.51). Catalysed by 1-acyl-sn-glycerol-3-phosphate acyltransferase: M9Y_02280.
  dTDP-4-dehydro-beta-L-rhamnose <=> dTDP-L-rhamnose. dTDP-L-rhamnose + NADP+ <=> dTDP-4-dehydro-beta-L-rhamnose + NADPH + H+ (R02777, EC 1.1.1.133). Catalysed by dTDP-4-dehydrorhamnose reductase: M9Y_01620.
  UDP-2-acetamido-2,6-dideoxy-beta-L-talose <=> UDP-N-acetyl-beta-L-fucosamine (R10676, EC 5.1.3.28). Catalysed by UDP-N-acetyl-L-fucosamine synthase: M9Y_01630.
  Phenylpyruvate <=> L-Phenylalanine. L-Phenylalanine + 2-Oxoglutarate <=> Phenylpyruvate + L-Glutamate (R00694, EC 2.6.1.1). Catalysed by aspartate aminotransferase: M9Y_00430.
  Ubiquinone + NADH + H+ => Ubiquinol + NAD+. Ubiquinone + NADH + H+ + 4 H+ <=> Ubiquinol + NAD+ + 4 H+ (R11945, EC 7.1.1.2). Catalysed by NADH-quinone oxidoreductase subunit A: M9Y_01745; NADH-quinone oxidoreductase subunit B: M9Y_01740; NADH-quinone oxidoreductase subunit C: M9Y_01735; NADH-quinone oxidoreductase subunit D: M9Y_01730; NADH-quinone oxidoreductase subunit E: M9Y_01725; NADH-quinone oxidoreductase subunit F: M9Y_00550; NADH-quinone oxidoreductase subunit G: M9Y_03865; NADH-quinone oxidoreductase subunit H: M9Y_03860; NADH-quinone oxidoreductase subunit I: M9Y_03855; NADH-quinone oxidoreductase subunit J: M9Y_03830; NADH-quinone oxidoreductase subunit K: M9Y_03835; NADH-quinone oxidoreductase subunit L: M9Y_03840; NADH-quinone oxidoreductase subunit M: M9Y_03845; NADH-quinone oxidoreductase subunit N: M9Y_02585.
  2-Oxoadipate <=> Glutaryl-CoA. 2-Oxoadipate + CoA + NAD+ <=> Glutaryl-CoA + CO2 + NADH + H+ (R01933, EC 1.2.1.-). Catalysed by dihydrolipoyl dehydrogenase: M9Y_02240, M9Y_03905; 2-oxoglutarate dehydrogenase E2 component (dihydrolipoamide succinyltransferase): M9Y_00865.
  Malonyl-[acyl-carrier protein] + Hexadecanoyl-[acp] <=> 3-Oxostearoyl-[acp]. Hexadecanoyl-[acp] + Malonyl-[acyl-carrier protein] <=> 3-Oxostearoyl-[acp] + Acyl-carrier protein + CO2 (R07762, EC 2.3.1.179). Catalysed by 3-oxoacyl-[acyl-carrier-protein] synthase II: M9Y_03710.
  3-Oxostearoyl-[acp] <=> (3R)-3-Hydroxyoctadecanoyl-[acyl-carrier protein]. 3-Oxostearoyl-[acp] + NADPH + H+ <=> (3R)-3-Hydroxyoctadecanoyl-[acyl-carrier protein] + NADP+ (R07763, EC 1.1.1.100). Catalysed by 3-oxoacyl-[acyl-carrier protein] reductase: fabG.
